One subsystem of 11172 (SBRG/Pseudomonas_putida_GEMs), a genome-scale metabolic model of an organism or community that the file does not name: 8 reactions and 16 genes.
The model file names no subsystems; reactions are grouped by the subsystem or pathway that their identifiers have in BiGG, VMH, KEGG or MetaCyc, so a group may be only a fragment of its pathway.

1. alcohol dehydrogenase ethanol, EC 1.1.1.1
   Ethanol + Nicotinamide adenine dinucleotide <=> Acetaldehyde + H+ + Nicotinamide adenine dinucleotide - reduced  (cytosol)
   Genes: PP_3839 or 31800_04584

2. acetaldehyde dehydrogenase acetylating, EC 1.2.1.10
   Acetaldehyde + Coenzyme A + Nicotinamide adenine dinucleotide <=> Acetyl-CoA + H+ + Nicotinamide adenine dinucleotide - reduced  (cytosol)
   Genes: pWW0_093 or 31800_00782

3. phosphotransacetylase, EC 2.3.1.8
   Acetyl-CoA + Phosphate <=> Acetyl phosphate + Coenzyme A  (cytosol)
   Genes: PP_0774

4. D lactate dehydrogenase, EC 1.1.1.28
   D-Lactate + Nicotinamide adenine dinucleotide <=> H+ + Nicotinamide adenine dinucleotide - reduced + Pyruvate  (cytosol)
   Genes: 12633_01219

5. (S)-Malate:(acceptor) oxidoreductase, EC 1.1.5.4
   Flavin adenine dinucleotide oxidized + L-Malate => Flavin adenine dinucleotide reduced + Oxaloacetate  (cytosol)
   Genes: PP_0751 or PP_1251 or PP_2925

6. oxaloacetate decarboxylase, EC 4.1.1.3
   H+ + Oxaloacetate => CO2 + Pyruvate  (cytosol)
   Genes: PP_1024

7. Acetate-CoA ligase (AMP-forming), EC 6.2.1.17
   ATP + Coenzyme A + Propionate (n-C3:0) => AMP + Propanoyl-CoA + Diphosphate  (mitochondrion)
   Genes: 12633_04029 or 12633_01890 or 12633_04733

8. acetyl CoA synthetase, EC 6.2.1.1
   Acetate + ATP + Coenzyme A => Acetyl-CoA + AMP + Diphosphate  (cytosol)
   Genes: acsA-I [PP_4487] or acsA-II [PP_4702] or aacs [PP_3071]

Genes: pWW0_093, 31800_00782, PP_3839, 31800_04584, 12633_01219, PP_1024, PP_0774, PP_0751, PP_1251, PP_2925, 12633_04029, 12633_01890, 12633_04733, acsA-I, acsA-II, aacs

Subsystem: Pyruvate metabolism